One subsystem of AGORA 1.03 Porphyromonas endodontalis ATCC 35406, a genome-scale metabolic model of Porphyromonas endodontalis ATCC 35406: 7 reactions and 7 genes.

1. acetate kinase, EC 2.7.2.1, 2.7.2.15
   acetate + ATP <-> Acetyl phosphate + ADP  (cytosol)
   Genes: g.2242.peg.32

2. phosphotransacetylase, EC 2.3.1.8
   Acetyl-CoA + hydrogenphosphate <-> Acetyl phosphate + Coenzyme A  (cytosol)
   Genes: g.2242.peg.636

3. alcohol dehydrogenase (butanol), EC 1.1.1, 1.1.1.-
   butanol + Nicotinamide adenine dinucleotide <-> Butanal + proton + Nicotinamide adenine dinucleotide - reduced  (cytosol)
   Genes: unknown gene and g.2242.peg.316

4. Hydroxyacylglutathione Hydrolase, EC 3.1.2.6
   Water + (R)-S-lactoylglutathionate(1-) -> Reduced glutathione + proton + (R)-lactate  (cytosol)
   Genes: g.2242.peg.1104

5. S lactate acetaldehyde lyase formate forming, irreversible
   (S)-lactate -> acetaldehyde + Formate  (cytosol)
   Genes: g.2242.peg.1607

6. Malic Enzyme (NADP), EC 1.1.1.40
   (S)-malate(2-) + Nicotinamide adenine dinucleotide phosphate -> carbon dioxide + Nicotinamide adenine dinucleotide phosphate - reduced + pyruvate  (cytosol)
   Genes: g.2242.peg.1584

7. Pyruvate-flavodoxin oxidoreductase (EC 1.2.7.-)
   Acetyl-CoA + carbon dioxide + Reduced ferredoxin <-> Coenzyme A + Oxidized ferredoxin + proton + pyruvate  (cytosol)
   Genes: g.2242.peg.1663

Genes: g.2242.peg.32, g.2242.peg.316, g.2242.peg.1104, g.2242.peg.1607, g.2242.peg.1584, g.2242.peg.1663, g.2242.peg.636

Subsystem: Pyruvate metabolism